Organism: Escherichia coli O6:H1 (strain CFT073 / ATCC 700928 / UPEC)
Category: Metabolite Pathway / Metabolic

## Summary
Phospholipids are membrane components in E. coli. The major phospholipids of E. coli are phosphatidylethanolamine, phosphatidylglycerol, and cardiolipin. All phospholipids contain sn-glycerol-3-phosphate esterified with fatty acids at the sn-1 and sn-2 positions. The reaction starts from a glycerone phosphate (dihydroxyacetone phosphate) produced in glycolysis. The glycerone phosphate is transformed into an sn-glycerol 3-phosphate (glycerol 3 phosphate) by NADPH-driven glycerol-3-phosphate dehydrogenase. sn-Glycerol 3-phosphate is transformed to a 1-acyl-sn-glycerol 3-phosphate (lysophosphatidic acid). This can be achieved by an sn-glycerol-3-phosphate acyltransferase that interacts either with a long-chain acyl-CoA or with an acyl-[acp]. The 1-acyl-sn-glycerol 3-phosphate is transformed into a 1,2-diacyl-sn-glycerol 3-phosphate (phosphatidic acid) through a 1-acylglycerol-3-phosphate O-acyltransferase. This compound is then converted into a CPD-diacylglycerol through a CTP phosphatidate cytididyltransferase. CPD-diacylglycerol can be transformed either into an L-1-phosphatidylserine or an L-1-phosphatidylglycerol-phosphate through a phosphatidylserine synthase or a phosphatidylglycerophosphate synthase, respectively. The L-1-phosphatidylserine transforms into L-1-phosphatidylethanolamine through a phosphatidylserine decarboxylase. On the other hand, L-1-phosphatidylglycerol-phosphate gets transformed into an L-1-phosphatidyl-glycerol through a phosphatidylglycerophosphatase. These 2 products combine to produce a cardiolipin and an ethanolamine. The L-1 phosphatidyl-glycerol can also interact with cardiolipin synthase resulting in a glycerol and a cardiolipin.

## References
PMID 8041620, PMID 9278503, PMID 16738553, PMID 10074094, PMID 6251087, PMID 6997313, PMID 1557036, PMID 2995358, PMID 2002065, PMID 9205837, PMID 3042771, PMID 7610040, PMID 3003065, PMID 8195097, PMID 9097040, PMID 2846511, PMID 8940025

Pathway: Cardiolipin Biosynthesis CL(10:0(3-OH)/14:0/10:0(3-OH)/14:0) (SMP0671946)